Cardiolipin Biosynthesis CL(i-12:0/i-19:0/i-20:0/i-24:0) (SMP0053593, PW054501)

Organism: Homo sapiens
Category: Disease

Description
Cardiolipin (CL) is an important component of the inner mitochondrial membrane where it constitutes about 20% of the total lipid composition. It is essential for the optimal function of numerous enzymes that are involved in mitochondrial energy metabolism. (Wikipedia) Cardiolipin biosynthesis occurs mainly in the mitochondria, but there also exists an alternative synthesis route for CDP-diacylglycerol that takes place in the endoplasmic reticulum. This second route may supplement this pathway. All membrane-localized enzymes are coloured dark green in the image. First, dihydroxyacetone phosphate (or glycerone phosphate) from glycolysis is used by the cytosolic enzyme glycerol-3-phosphate dehydrogenase [NAD(+)] to synthesize sn-glycerol 3-phosphate. Second, the mitochondrial outer membrane enzyme glycerol-3-phosphate acyltransferase esterifies an acyl-group to the sn-1 position of sn-glycerol 3-phosphate to form 1-acyl-sn-glycerol 3-phosphate (lysophosphatidic acid or LPA). Third, the enzyme 1-acyl-sn-glycerol-3-phosphate acyltransferase converts LPA into phosphatidic acid (PA or 1,2-diacyl-sn-glycerol 3-phosphate) by esterifying an acyl-group to the sn-2 position of the glycerol backbone. PA is then transferred to the inner mitochondrial membrane to continue cardiolipin synthesis. Fourth, magnesium-dependent phosphatidate cytidylyltransferase catalyzes the conversion of PA into CDP-diacylglycerol. Fifth, CDP-diacylglycerol--glycerol-3-phosphate 3-phosphatidyltransferase synthesizes phosphatidylglycerophosphate (PGP). Sixth, phosphatidylglycerophosphatase and protein-tyrosine phosphatase dephosphorylates PGP to form phosphatidylglycerol (PG). Last, cardiolipin synthase catalyzes the synthesis of cardiolipin by transferring a phosphatidyl group from a second CDP-diacylglycerol to PG. It requires a divalent metal cation cofactor. Newly synthesized cardiolipins undergo remodeling, a process carried out by the enzyme tafazzin. A mutated tafazzin gene disrupts this post-synthetic remodeling and causes Barth syndrome (BTHS), an X-linked human disease (PMID: 16973164). BTHS patients seem to lack acyl specificity and consequently, many potential cardiolipin species can exist (PMID: 16226238).

Proteins
Phosphatidate cytidylyltransferase 2 (CDS2, O95674); Cardiolipin synthase (CRLS1, Q9UJA2); CDP-diacylglycerol--glycerol-3-phosphate 3-phosphatidyltransferase, mitochondrial (PGS1, Q32NB8); Glycerol-3-phosphate acyltransferase 1, mitochondrial (GPAM, Q9HCL2); Glycerol-3-phosphate dehydrogenase [NAD(+)], cytoplasmic (GPD1, P21695); Phosphatidylglycerophosphatase and protein-tyrosine phosphatase 1 (PTPMT1, Q8WUK0); 1-acyl-sn-glycerol-3-phosphate acyltransferase epsilon (AGPAT5, Q9NUQ2)

Metabolites
CDP-DG(i-12:0/i-19:0); CDP-DG(i-20:0/i-24:0); CL(i-12:0/i-19:0/i-20:0/i-24:0); Coenzyme A; Cytidine monophosphate; Cytidine triphosphate; Dihydroxyacetone phosphate; Glycerol 3-phosphate; Hydrogen Ion; Isododecanoyl-CoA; Isononadecanoyl-CoA; LPA(i-12:0/0:0); NAD; NADH; PA(i-12:0/i-19:0); PG(i-12:0/i-19:0); PGP(i-12:0/i-19:0); Phosphate; Pyrophosphate; Water

Reactions and transport
1. NADH + Dihydroxyacetone phosphate + Hydrogen Ion => NAD + Glycerol 3-phosphate; catalyst: Glycerol-3-phosphate dehydrogenase [NAD(+)], cytoplasmic (GPD1)
2. Isododecanoyl-CoA + Glycerol 3-phosphate => Coenzyme A + LPA(i-12:0/0:0); catalyst: Glycerol-3-phosphate acyltransferase 1, mitochondrial (GPAM)
3. LPA(i-12:0/0:0) + Isononadecanoyl-CoA => Coenzyme A + PA(i-12:0/i-19:0); catalyst: 1-acyl-sn-glycerol-3-phosphate acyltransferase epsilon (AGPAT5)
4. Cytidine triphosphate + PA(i-12:0/i-19:0) => CDP-DG(i-12:0/i-19:0) + Pyrophosphate; catalyst: Phosphatidate cytidylyltransferase 2 (CDS2); EC 2.7.7.41
5. CDP-DG(i-12:0/i-19:0) + Glycerol 3-phosphate => Cytidine monophosphate + PGP(i-12:0/i-19:0); catalyst: CDP-diacylglycerol--glycerol-3-phosphate 3-phosphatidyltransferase, mitochondrial (PGS1); EC 2.7.8.5
6. Water + PGP(i-12:0/i-19:0) => PG(i-12:0/i-19:0) + Phosphate; catalyst: Phosphatidylglycerophosphatase and protein-tyrosine phosphatase 1 (PTPMT1)
7. CDP-DG(i-20:0/i-24:0) + PG(i-12:0/i-19:0) => Cytidine monophosphate + CL(i-12:0/i-19:0/i-20:0/i-24:0); catalyst: Cardiolipin synthase (CRLS1)

Linked pathways
Glycolysis via Dihydroxyacetone phosphate

References
PMID 16678169, PMID 21173190, PMID 22409430, PMID 18238778, PMID 16460752, PMID 24549054, PMID 7772607, PMID 14702039, PMID 17974005